AGORA2 Escherichia coli O104 H4 str 11 03439: Methionine and cysteine metabolism
Organism: Escherichia coli O104 H4 str 11 03439
30 reactions and 42 genes.

1. homoserine O-succinyltransferase (HSST), EC 2.3.1.46
   L-homoserine + Succinyl-CoA -> Coenzyme A + O-Succinyl-L-homoserine  (cytosol)
   Genes: 1240775.3.1518.peg
   MetaNetX MNXR3051

2. O-succinylhomoserine lyase reversible (SHSL1r), EC 4.2.99.9
   L-cysteine + O-Succinyl-L-homoserine <-> L-cystathionine + proton + Succinate  (cytosol)
   Genes: WP_001297633.1 or BAE62_RS06225
   MetaNetX MNXR15065

3. cystathionine b-lyase (CYSTL), EC 4.4.1.8
   L-cystathionine + Water -> L-homocysteine + Ammonium + Pyruvate  (cytosol)
   Genes: 1240775.3.191_18.peg
   MetaNetX MNXR93712

4. Adenosylhomocysteinase (AHC), EC 3.3.1.1
   S-Adenosyl-L-homocysteine + Water <-> Adenosine + L-homocysteine  (cytosol)
   Genes: WP_001007142.1
   MetaNetX MNXR578

5. Cystathionine Beta-Synthase (CYSTS), EC 4.2.1.22
   L-homocysteine + L-serine -> L-cystathionine + Water  (cytosol)
   Genes: 1240775.3.4895_5.peg or 1240775.3.4902_7.peg
   Rhea 10115; KEGG R01290; MetaNetX MNXR97019

6. Methionine Synthase (METS), EC 2.1.1.13
   5-Methyltetrahydrofolate + L-homocysteine -> proton + L-methionine + 5,6,7,8-Tetrahydrofolate  (cytosol)
   Genes: 1240775.3.1525.peg
   Rhea 11175; KEGG R00946; MetaNetX MNXR101481

7. Methionine Adenosyltransferase (METAT), EC 2.5.1.6
   ATP + Water + L-methionine -> S-Adenosyl-L-methionine + hydrogenphosphate + Diphosphate  (cytosol)
   Genes: BAE62_RS29865 or BAE62_RS27260
   Rhea 21083; KEGG R00177; MetaNetX MNXR101407

8. Methyltransferase (5MTHCYST), EC 2.1.1.-
   5 Methyltetrahydropteroyltri L glutamate + S-Adenosyl-L-homocysteine + proton <-> S-Adenosyl-L-methionine + Tetrahydropteroyltri L glutamate  (cytosol)
   Genes: WP_000153961.1 or BAE62_RS05610
   MetaNetX MNXR29256

9. S-adenosyl-L-methionine:(S)-coclaurine-N-methyltransferase (AMETCMT)
   S-Adenosyl-L-methionine + (S)-Coclaurine <-> S-Adenosyl-L-homocysteine + proton + (S)-N-Methylcoclaurine  (cytosol)
   Genes: WP_001286556.1 or BAE62_RS15960

10. S-adenosylhomocysteine nucleosidase reversible (AHCYSNS_r), EC 3.2.2.9
   S-Adenosyl-L-homocysteine + Water <-> Adenine + S-Ribosyl-L-homocysteine  (cytosol)
   Genes: BAE62_RS10770 and BAE62_RS10770
   MetaNetX MNXR579

11. S-ribosylhomocysteine cleavage enzyme (RHCCE), EC 4.4.1.21
   S-Ribosyl-L-homocysteine -> 4,5-dihydroxy-2,3-pentanedione + L-homocysteine  (cytosol)
   Genes: WP_001130210.1 or BAE62_RS25825
   MetaNetX MNXR4623

12. 5 methyltetrahydropteroyltriglutamate homocysteine S methyltransferase (MTHPTGHM), EC 2.1.1.14
   5 Methyltetrahydropteroyltri L glutamate + L-homocysteine -> L-methionine + Tetrahydropteroyltri L glutamate  (cytosol)
   Genes: 1240775.3.1133_18.peg
   MetaNetX MNXR7613

13. methionine g lyase (METGL), EC 4.4.1.11
   Water + L-methionine -> 2-Oxobutanoate + Methanethiol + Ammonium  (cytosol)
   Genes: BAE62_RS21410
   MetaNetX MNXR83302

14. O-succinylhomoserine lyase (elimination), reversible (SHSL4r), EC 4.2.99.9
   Water + O-Succinyl-L-homoserine <-> 2-Oxobutanoate + proton + Ammonium + Succinate  (cytosol)
   Genes: BAE62_RS06225 or WP_001297633.1
   MetaNetX MNXR84197

15. L-methionine methanethiol-lyase (METML)
   L-methionine <-> 2-Aminobut-2-enoate + Methanethiol  (cytosol)
   Genes: BAE62_RS21410

16. L-methionine-S-oxide reductase, reversible (METSOXR1r), EC 1.8.4.13, 1.8.4.14
   L-Methionine Sulfoxide + Reduced thioredoxin <-> Water + L-methionine + Oxidized thioredoxin  (cytosol)
   Genes: BAE62_RS08905
   MetaNetX MNXR83306

17. cysteine synthase (Thiosulfate) (CYSS3r), EC 2.5.1.47
   O-Acetyl-L-serine + Reduced thioredoxin + thiosulfate(2-) <-> Acetate + L-cysteine + proton + Sulfite + Oxidized thioredoxin  (cytosol)
   Genes: BAE62_RS24565
   MetaNetX MNXR82091

18. Cysteine Desulfhydrase (CYSDS), EC 4.4.1.1
   L-cysteine + Water -> Hydrogen sulfide + Ammonium + Pyruvate  (cytosol)
   Genes: WP_001315867.1 or BAE62_RS00895
   MetaNetX MNXR82085

19. cysteine synthase (CYSS), EC 2.5.1.47
   O-Acetyl-L-serine + Hydrogen sulfide -> Acetate + L-cysteine + proton  (cytosol)
   Genes: 1240775.3.4895_5.peg or 1240775.3.4902_7.peg
   MetaNetX MNXR30965

20. Cysteine Transaminase (CYSTA), EC 2.6.1.1, 2.6.1.3
   2-Oxoglutarate + L-cysteine <-> L-glutamate + 3-mercaptopyruvate  (cytosol)
   Genes: WP_000612044.1
   KEGG R00896; MetaNetX MNXR96990

21. 2-keto-4-methylthiobutyrate transamination (UNK3), EC 2.6.1.5, 2.6.1.57
   2-keto-4-methylthiobutyrate + L-glutamate -> 2-Oxoglutarate + L-methionine  (cytosol)
   Genes: BAE62_RS13015
   KEGG R07396; MetaNetX MNXR95923

22. 3-Mercaptopyruvate:Cyanide Sulfurtransferase (HMR_6515), EC 2.8.1.2
   3-mercaptopyruvate + Sulfite -> Pyruvate + thiosulfate(2-)  (cytosol)
   Genes: BAE62_RS18375 or WP_000951213.1
   Rhea 21743; KEGG R03105

23. 3-sulfolactate bisulfite-lyase (SLBSL)
   3-Sulfolactate <-> proton + Pyruvate + Sulfite  (cytosol)
   Genes: WP_001237796.1 or BAE62_RS16875

24. 3-Mercaptolactate:NAD+ Oxidoreductase (MCLOR), EC 1.1.1.27
   3-Mercaptolactate + Nicotinamide adenine dinucleotide <-> proton + 3-mercaptopyruvate + Nicotinamide adenine dinucleotide - reduced  (cytosol)
   Genes: BAE62_RS04115
   MetaNetX MNXR69411

25. 3-Mercaptopyruvate Sulfurtransferase (MCPST), EC 2.8.1.2
   hydrogen cyanide + 3-mercaptopyruvate -> proton + Pyruvate + thiocyanate  (cytosol)
   Genes: WP_000951213.1 or BAE62_RS18375
   KEGG R03106; MetaNetX MNXR101422

26. O-Acetyl-L-homoserine succinate-lyase (adding cysteine) (METB1), EC 2.5.1.48
   O-Acetyl-L-homoserine + L-cysteine -> Acetate + L-cystathionine + proton  (cytosol)
   Genes: 1240775.3.1252.peg
   MetaNetX MNXR79604

27. S-adenosyl-L-methionine:S-adenosyl-L-methionine 3-amino-3-carboxypropyltransferase (AMTH3A3CPT)
   3 S-Adenosyl-L-methionine <-> 3 5-Methylthioadenosine + 4 proton + Nicotianamine  (cytosol)
   Genes: BAE62_RS24565

28. RE3009C
   Phosphoadenosine phosphosulfate + Reduced thioredoxin -> 2 proton + adenosine 3,5-bismonophosphate(4-) + Sulfite + Oxidized thioredoxin  (cytosol)
   Genes: (unknown gene and BAE62_RS26260) or (WP_000526492.1 or WP_000213043.1)
   MetaNetX MNXR83571

29. Serine acetyltransferase (EC 2.3.1.30) (SERATi)
   Acetyl-CoA + L-serine -> O-Acetyl-L-serine + Coenzyme A  (cytosol)
   Genes: 1240775.3.2383_4.peg or 1240775.3.3482_1.peg or 1240775.3.844_1.peg
   MetaNetX MNXR4808

30. L-Serine Ammonia-Lyase Ec:4.3.1.17 (r0060)
   L-serine -> Ammonium + Pyruvate  (cytosol)
   Genes: WP_000624298.1 or WP_000622115.1 or ((BAE62_RS26440 or BAE62_RS18005 or BAE62_RS01430) and (BAE62_RS18005 or BAE62_RS26440 or BAE62_RS01430))
   MetaNetX MNXR84190